A KEGG organism pathway
Organism: Lysinibacillus sp. SGAir0095 (Prokaryotes > Bacteria > Bacilli > Lysinibacillus)
Projected from a reference pathway through KEGG orthologs, so not all of it need apply to this organism.

[Reactions]
* 2-Oxo-3-hydroxy-4-phosphobutanoate <=> O-Phospho-4-hydroxy-L-threonine. O-Phospho-4-hydroxy-L-threonine + 2-Oxoglutarate <=> 2-Oxo-3-hydroxy-4-phosphobutanoate + L-Glutamate (R05085, EC 2.6.1.52). Catalysed by phosphoserine aminotransferase: C1N55_10880.
* D-Ribose 5-phosphate + D-Glyceraldehyde 3-phosphate + L-Glutamine => Pyridoxal phosphate. D-Ribose 5-phosphate + D-Glyceraldehyde 3-phosphate + L-Glutamine <=> Pyridoxal phosphate + L-Glutamate + 3 H2O + Orthophosphate (R10089, EC 4.3.3.6). Catalysed by pyridoxal 5'-phosphate synthase pdxS subunit: C1N55_00085; pyridoxal 5'-phosphate synthase pdxT subunit: pdxT (C1N55_00090).
* O-Phospho-4-hydroxy-L-threonine => 4-Hydroxy-L-threonine. O-Phospho-4-hydroxy-L-threonine + H2O <=> 4-Hydroxy-L-threonine + Orthophosphate (R05086, EC 4.2.3.1). Catalysed by threonine synthase: C1N55_18635.
* Pyridoxal => Pyridoxal phosphate. ATP + Pyridoxal <=> ADP + Pyridoxal phosphate (R00174, EC 2.7.1.35). Catalysed by pyridoxine kinase: thiD (C1N55_03990).
* Pyridoxine => Pyridoxine phosphate. ATP + Pyridoxine <=> ADP + Pyridoxine phosphate (R01909, EC 2.7.1.35). Catalysed by pyridoxine kinase: thiD.
* Pyridoxamine => Pyridoxamine phosphate. ATP + Pyridoxamine <=> ADP + Pyridoxamine phosphate (R02493, EC 2.7.1.35). Catalysed by pyridoxine kinase: thiD.

Name of this pathway: Vitamin B6 metabolism - Lysinibacillus sp. SGAir0095
KEGG pathway lyg00750
Class: Metabolism > Metabolism of cofactors and vitamins

[Modules complete in this genome]
* Pyridoxal phosphate biosynthesis, R5P + glyceraldehyde-3P + glutamine => pyridoxal-P (M00916)
